One subsystem of 1437007.3 (emmamglass/PATHGENN), a genome-scale metabolic model of Streptococcus pyogenes STAB902: 8 reactions and 3 genes.
The model file names no subsystems; reactions are grouped by the subsystem or pathway that their identifiers have in BiGG, VMH, KEGG or MetaCyc, so a group may be only a fragment of its pathway.
Identifiers like mdv:C5Q96_00430 are KEGG genes, often of other species, which seem to stand in for this genome's matching genes.

reaction | equation | compartment | EC | gene rule | PMID
Tyrosine Transaminase | 2-Oxoglutarate + L-Tyrosine <-> L-Glutamate + p-hydroxyphenylpyruvate | cytosol | 2.6.1.1, 2.6.1.5, 2.6.1.57 | mdv:C5Q96_00430 | -
4-Hydroxyphenylpyruvate Dioxygenase | O2 + p-hydroxyphenylpyruvate -> Homogentisate + CO2 | cytosol | 1.13.11.27 | - | -
R05614 | S-Adenosyl-L-methionine + 2-Octaprenyl-3-methyl-5-hydroxy-6-methoxy-1,4-benzoquinone <-> S-Adenosyl-homocysteine + Ubiquinone-8 + 3 H+ | cytosol | 2.1.1.64 | blau:DQQ01_10870 | -
S-Adenosyl-L-Methionine:3-(All-Trans-Octaprenyl)Benzene-1,2-Diol 2-O-Methyltransferase | 2-Octaprenyl-6-hydroxyphenol + S-Adenosyl-L-methionine <-> 2-Octaprenyl-6-methoxyphenol + S-Adenosyl-homocysteine + H+ | cytosol | 2.1.1.222 | blau:DQQ01_10870 | -
S-Adenosyl-L-Methionine:3-Polyprenylcatechol 1-O-Methyltransferase; | 3-Polyprenylcatechol + S-Adenosyl-L-methionine <-> 2-Polyprenyl-6-methoxyphenol + S-Adenosyl-homocysteine + H+ | cytosol | 2.1.1.-, 2.1.1.222 | blau:DQQ01_10870 | -
R08781 | 2-Polyprenyl-3-methyl-5-hydroxy-6-methoxy-1,4-benzoquinone + S-Adenosyl-L-methionine <-> S-Adenosyl-homocysteine + Q | cytosol | 2.1.1.114, 2.1.1.64 | blau:DQQ01_10870 | -
RXN-2562 | delta-Tocopherol + S-Adenosyl-L-methionine -> beta-Tocopherol + S-Adenosyl-homocysteine + H+ | cytosol | 2.1.1.95 | cyb:CYB_2403 | -
S-adenosyl-L-methionine:gamma-tocopherol 5-O-methyltransferase | gamma-Tocopherol + S-Adenosyl-L-methionine -> Vitamin E + S-Adenosyl-homocysteine + H+ | cytosol | 2.1.1.95 | cyb:CYB_2403 | -

Genes: mdv:C5Q96_00430, blau:DQQ01_10870, cyb:CYB_2403

Subsystem: Ubiquinone and other terpenoid-quinone biosynthesis